One subsystem of abamodel (karthik1290/Metrec), a genome-scale metabolic model of Acinetobacter baumannii AYE: 14 reactions and 15 genes.

reaction | equation | compartment | EC | gene rule | PMID
amidophosphoribosyltransferase | L-Glutamine + 5-Phospho-alpha-D-ribose 1-diphosphate -> Pyrophosphate; Diphosphate + L-Glutamate + 5-Phosphoribosylamine | cytoplasm or cytosol | 2.4.2.14 | ABAYE1280 | -
phosphoribosylamine-glycine ligase | ATP + 5-Phosphoribosylamine + Glycine <-> Orthophosphate + ADP + 5'-Phosphoribosylglycinamide | cytoplasm or cytosol | 6.3.4.13 | ABAYE1366 | -
phosphoribosylglycinamide formyltransferase | 5'-Phosphoribosylglycinamide + 10-Formyltetrahydrofolate -> 5'-Phosphoribosyl-N-formylglycinamide + Tetrahydrofolate | cytoplasm or cytosol | 2.1.2.2 | ABAYE0888 or ABAYE2179 | -
phosphoribosylaminoimidazolecarboxamideformyltransferase | 10-Formyltetrahydrofolate + 1-(5'-Phosphoribosyl)-5-amino-4-imidazolecarboxamide <-> Tetrahydrofolate + 1-(5'-Phosphoribosyl)-5-formamido-4-imidazolecarboxamide | cytoplasm or cytosol | 2.1.2.3 | ABAYE1367 | -
phosphoribosylaminoimidazolecarboxamideformyltransferase; IMP cyclohydrolase | 1-(5'-Phosphoribosyl)-5-formamido-4-imidazolecarboxamide <-> IMP | cytoplasm or cytosol | 3.5.4.10 | ABAYE1367 | -
adenylosuccinate synthase | GTP + L-Aspartate + IMP -> Orthophosphate + GDP + N6-(1,2-Dicarboxyethyl)-AMP | cytoplasm or cytosol | 6.3.4.4 | ABAYE2592 | -
adenylosuccinate lyase | N6-(1,2-Dicarboxyethyl)-AMP <-> AMP + Fumarate | cytoplasm or cytosol | 4.3.2.2 | ABAYE1039 | -
adenylosuccinate lyase | 1-(5'-Phosphoribosyl)-5-amino-4-(N-succinocarboxamide)-imidazole <-> Fumarate + 1-(5'-Phosphoribosyl)-5-amino-4-imidazolecarboxamide | cytoplasm or cytosol | 4.3.2.2 | ABAYE1039 | -
IMP dehydrogenase | NAD+; Nicotinamide adenine dinucleotide + IMP -> NADH + Xanthosine 5'-phosphate | cytoplasm or cytosol | 1.1.1.205 | ABAYE0166 | -
GMP synthetase | ATP + L-Glutamine + Xanthosine 5'-phosphate -> Pyrophosphate; Diphosphate + AMP + L-Glutamate + GMP | cytoplasm or cytosol | 6.3.5.2 | ABAYE1456 or ABAYE3740 | -
phosphoribosylformylglycinamidine synthase | ATP + L-Glutamine + 5'-Phosphoribosyl-N-formylglycinamide -> Orthophosphate + ADP + L-Glutamate + 2-(Formamido)-N1-(5'-phosphoribosyl)acetamidine | cytoplasm or cytosol | 6.3.5.3 | ABAYE0912 | -
phosphoribosylformylglycinamidine cyclo-ligase | ATP + 2-(Formamido)-N1-(5'-phosphoribosyl)acetamidine -> Orthophosphate + ADP + Aminoimidazole ribotide | cytoplasm or cytosol | 6.3.3.1 | ABAYE0889 | -
phosphoribosylaminoimidazole carboxylase | ATP + CO2 + Aminoimidazole ribotide -> Orthophosphate + ADP + 1-(5-Phospho-D-ribosyl)-5-amino-4-imidazolecarboxylate | cytoplasm or cytosol | 4.1.1.21 | ABAYE3871 and ABAYE3872 | -
phosphoribosylaminoimidazole-succinocarboxamide synthase | ATP + L-Aspartate + 1-(5-Phospho-D-ribosyl)-5-amino-4-imidazolecarboxylate <-> Orthophosphate + ADP + 1-(5'-Phosphoribosyl)-5-amino-4-(N-succinocarboxamide)-imidazole | cytoplasm or cytosol | 6.3.2.6 | ABAYE0056 | -

Subsystem: Purine metabolism (De novo)